# Fatty acid metabolism - Litorilituus sediminis
KEGG pathway lsd01212
Organism: Litorilituus sediminis (Prokaryotes > Bacteria > other Gammaproteobacteria > Litorilituus)
Derived from the reference map by orthology, which does not show that the pathway is active here.
Only part of this genome's gene assignments is listed here.
Class: Pathway map

## Fatty acid biosynthesis, elongation (module M00083, complete in this genome)
Step 1: Acetyl-[acyl-carrier protein] + Malonyl-[acyl-carrier protein] => Acetoacetyl-[acp]. Acetyl-[acyl-carrier protein] + Malonyl-[acyl-carrier protein] <=> Acetoacetyl-[acp] + CO2 + Acyl-carrier protein (R04355, EC 2.3.1.179, 2.3.1.41). Catalysed by 3-oxoacyl-[acyl-carrier-protein] synthase I: EMK97_15345, EMK97_15485, EMK97_17525; 3-oxoacyl-[acyl-carrier-protein] synthase II: fabF (EMK97_01660), EMK97_15510.
Step 2: Acetoacetyl-[acp] => (3R)-3-Hydroxybutanoyl-[acyl-carrier protein]. (3R)-3-Hydroxybutanoyl-[acyl-carrier protein] + NADP+ <=> Acetoacetyl-[acp] + NADPH + H+ (R04533, EC 1.1.1.100). Catalysed by 3-oxoacyl-[acyl-carrier protein] reductase: fabG (EMK97_01650), fabG (EMK97_15495), EMK97_18830.
Step 3: (3R)-3-Hydroxybutanoyl-[acyl-carrier protein] => But-2-enoyl-[acyl-carrier protein]. (3R)-3-Hydroxybutanoyl-[acyl-carrier protein] <=> But-2-enoyl-[acyl-carrier protein] + H2O (R04428, EC 4.2.1.59). Catalysed by 3-hydroxyacyl-[acyl-carrier protein] dehydratase / trans-2-decenoyl-[acyl-carrier protein] isomerase: EMK97_04615; 3-hydroxyacyl-[acyl-carrier-protein] dehydratase: fabZ (EMK97_05065).
Step 4: But-2-enoyl-[acyl-carrier protein] => Butyryl-[acp]. Butyryl-[acp] + NAD+ <=> But-2-enoyl-[acyl-carrier protein] + NADH + H+ (R04429, EC 1.3.1.9). Catalysed by enoyl-[acyl-carrier protein] reductase / trans-2-enoyl-CoA reductase (NAD+): EMK97_15710.
Step 5: Butyryl-[acp] + Malonyl-[acyl-carrier protein] => 3-Oxohexanoyl-[acp]. Butyryl-[acp] + Malonyl-[acyl-carrier protein] <=> 3-Oxohexanoyl-[acp] + CO2 + Acyl-carrier protein (R04952, EC 2.3.1.179, 2.3.1.41). Catalysed by 3-oxoacyl-[acyl-carrier-protein] synthase I: EMK97_15345, EMK97_15485, EMK97_17525; 3-oxoacyl-[acyl-carrier-protein] synthase II: fabF, EMK97_15510.
Step 6: 3-Oxohexanoyl-[acp] => (3R)-3-Hydroxyhexanoyl-[acyl-carrier protein]. (3R)-3-Hydroxyhexanoyl-[acyl-carrier protein] + NADP+ <=> 3-Oxohexanoyl-[acp] + NADPH + H+ (R04953, EC 1.1.1.100). Catalysed by 3-oxoacyl-[acyl-carrier protein] reductase: fabG, EMK97_18830.
Step 7: (3R)-3-Hydroxyhexanoyl-[acyl-carrier protein] => trans-Hex-2-enoyl-[acp]. (3R)-3-Hydroxyhexanoyl-[acyl-carrier protein] <=> trans-Hex-2-enoyl-[acp] + H2O (R04954, EC 4.2.1.59). Catalysed by 3-hydroxyacyl-[acyl-carrier protein] dehydratase / trans-2-decenoyl-[acyl-carrier protein] isomerase: EMK97_04615; 3-hydroxyacyl-[acyl-carrier-protein] dehydratase: fabZ.
Step 8: trans-Hex-2-enoyl-[acp] => Hexanoyl-[acp]. Hexanoyl-[acp] + NAD+ <=> trans-Hex-2-enoyl-[acp] + NADH + H+ (R04955, EC 1.3.1.9). Catalysed by enoyl-[acyl-carrier protein] reductase / trans-2-enoyl-CoA reductase (NAD+): EMK97_15710.
Step 9: Hexanoyl-[acp] + Malonyl-[acyl-carrier protein] => 3-Oxooctanoyl-[acp]. Hexanoyl-[acp] + Malonyl-[acyl-carrier protein] <=> 3-Oxooctanoyl-[acp] + CO2 + Acyl-carrier protein (R04957, EC 2.3.1.179, 2.3.1.41). Catalysed by 3-oxoacyl-[acyl-carrier-protein] synthase I: EMK97_15345, EMK97_15485, EMK97_17525; 3-oxoacyl-[acyl-carrier-protein] synthase II: fabF, EMK97_15510.
Step 10: 3-Oxooctanoyl-[acp] => (3R)-3-Hydroxyoctanoyl-[acyl-carrier protein]. (3R)-3-Hydroxyoctanoyl-[acyl-carrier protein] + NADP+ <=> 3-Oxooctanoyl-[acp] + NADPH + H+ (R04536, EC 1.1.1.100). Catalysed by 3-oxoacyl-[acyl-carrier protein] reductase: fabG, EMK97_18830.
Step 11: (3R)-3-Hydroxyoctanoyl-[acyl-carrier protein] => trans-Oct-2-enoyl-[acp]. (3R)-3-Hydroxyoctanoyl-[acyl-carrier protein] <=> trans-Oct-2-enoyl-[acp] + H2O (R04537, EC 4.2.1.59). Catalysed by 3-hydroxyacyl-[acyl-carrier protein] dehydratase / trans-2-decenoyl-[acyl-carrier protein] isomerase: EMK97_04615; 3-hydroxyacyl-[acyl-carrier-protein] dehydratase: fabZ.
Step 12: trans-Oct-2-enoyl-[acp] => Octanoyl-[acp]. Octanoyl-[acp] + NAD+ <=> trans-Oct-2-enoyl-[acp] + NADH + H+ (R04958, EC 1.3.1.9). Catalysed by enoyl-[acyl-carrier protein] reductase / trans-2-enoyl-CoA reductase (NAD+): EMK97_15710.
Step 13: Octanoyl-[acp] + Malonyl-[acyl-carrier protein] => 3-Oxodecanoyl-[acp]. Octanoyl-[acp] + Malonyl-[acyl-carrier protein] <=> 3-Oxodecanoyl-[acp] + CO2 + Acyl-carrier protein (R04960, EC 2.3.1.179, 2.3.1.41). Catalysed by 3-oxoacyl-[acyl-carrier-protein] synthase I: EMK97_15345, EMK97_15485, EMK97_17525; 3-oxoacyl-[acyl-carrier-protein] synthase II: fabF, EMK97_15510.
Step 14: 3-Oxodecanoyl-[acp] => (3R)-3-Hydroxydecanoyl-[acyl-carrier protein]. (3R)-3-Hydroxydecanoyl-[acyl-carrier protein] + NADP+ <=> 3-Oxodecanoyl-[acp] + NADPH (R04534, EC 1.1.1.100). Catalysed by 3-oxoacyl-[acyl-carrier protein] reductase: fabG, EMK97_18830.
Step 15: (3R)-3-Hydroxydecanoyl-[acyl-carrier protein] => trans-Dec-2-enoyl-[acp]. (3R)-3-Hydroxydecanoyl-[acyl-carrier protein] <=> trans-Dec-2-enoyl-[acp] + H2O (R04535, EC 4.2.1.59). Catalysed by 3-hydroxyacyl-[acyl-carrier protein] dehydratase / trans-2-decenoyl-[acyl-carrier protein] isomerase: EMK97_04615; 3-hydroxyacyl-[acyl-carrier-protein] dehydratase: fabZ.
Step 16: trans-Dec-2-enoyl-[acp] => Decanoyl-[acp]. Decanoyl-[acp] + NAD+ <=> trans-Dec-2-enoyl-[acp] + NADH + H+ (R04961, EC 1.3.1.9). Catalysed by enoyl-[acyl-carrier protein] reductase / trans-2-enoyl-CoA reductase (NAD+): EMK97_15710.
Step 17: Decanoyl-[acp] + Malonyl-[acyl-carrier protein] => 3-Oxododecanoyl-[acp]. Decanoyl-[acp] + Malonyl-[acyl-carrier protein] <=> 3-Oxododecanoyl-[acp] + CO2 + Acyl-carrier protein (R04963, EC 2.3.1.179, 2.3.1.41). Catalysed by 3-oxoacyl-[acyl-carrier-protein] synthase I: EMK97_15345, EMK97_15485, EMK97_17525; 3-oxoacyl-[acyl-carrier-protein] synthase II: fabF, EMK97_15510.
Step 18: 3-Oxododecanoyl-[acp] => (3R)-3-Hydroxydodecanoyl-[acyl-carrier protein]. (3R)-3-Hydroxydodecanoyl-[acyl-carrier protein] + NADP+ <=> 3-Oxododecanoyl-[acp] + NADPH + H+ (R04964, EC 1.1.1.100). Catalysed by 3-oxoacyl-[acyl-carrier protein] reductase: fabG, EMK97_18830.
Step 19: (3R)-3-Hydroxydodecanoyl-[acyl-carrier protein] => trans-Dodec-2-enoyl-[acp]. (3R)-3-Hydroxydodecanoyl-[acyl-carrier protein] <=> trans-Dodec-2-enoyl-[acp] + H2O (R04965, EC 4.2.1.59). Catalysed by 3-hydroxyacyl-[acyl-carrier protein] dehydratase / trans-2-decenoyl-[acyl-carrier protein] isomerase: EMK97_04615; 3-hydroxyacyl-[acyl-carrier-protein] dehydratase: fabZ.
Step 20: trans-Dodec-2-enoyl-[acp] => Dodecanoyl-[acyl-carrier protein]. Dodecanoyl-[acyl-carrier protein] + NAD+ <=> trans-Dodec-2-enoyl-[acp] + NADH + H+ (R04724, EC 1.3.1.9). Catalysed by enoyl-[acyl-carrier protein] reductase / trans-2-enoyl-CoA reductase (NAD+): EMK97_15710.
Step 21: Dodecanoyl-[acyl-carrier protein] + Malonyl-[acyl-carrier protein] => 3-Oxotetradecanoyl-[acp]. Dodecanoyl-[acyl-carrier protein] + Malonyl-[acyl-carrier protein] <=> 3-Oxotetradecanoyl-[acp] + CO2 + Acyl-carrier protein (R04726, EC 2.3.1.179, 2.3.1.41). Catalysed by 3-oxoacyl-[acyl-carrier-protein] synthase I: EMK97_15345, EMK97_15485, EMK97_17525; 3-oxoacyl-[acyl-carrier-protein] synthase II: fabF, EMK97_15510.
Step 22: 3-Oxotetradecanoyl-[acp] => (3R)-3-Hydroxytetradecanoyl-[acyl-carrier protein]. (3R)-3-Hydroxytetradecanoyl-[acyl-carrier protein] + NADP+ <=> 3-Oxotetradecanoyl-[acp] + NADPH + H+ (R04566, EC 1.1.1.100). Catalysed by 3-oxoacyl-[acyl-carrier protein] reductase: fabG, EMK97_18830.
Step 23: (3R)-3-Hydroxytetradecanoyl-[acyl-carrier protein] => trans-Tetradec-2-enoyl-[acp]. (3R)-3-Hydroxytetradecanoyl-[acyl-carrier protein] <=> trans-Tetradec-2-enoyl-[acp] + H2O (R04568, EC 4.2.1.59). Catalysed by 3-hydroxyacyl-[acyl-carrier protein] dehydratase / trans-2-decenoyl-[acyl-carrier protein] isomerase: EMK97_04615; 3-hydroxyacyl-[acyl-carrier-protein] dehydratase: fabZ.
Step 24: trans-Tetradec-2-enoyl-[acp] => Tetradecanoyl-[acp]. Tetradecanoyl-[acp] + NAD+ <=> trans-Tetradec-2-enoyl-[acp] + NADH + H+ (R04966, EC 1.3.1.9). Catalysed by enoyl-[acyl-carrier protein] reductase / trans-2-enoyl-CoA reductase (NAD+): EMK97_15710.
Step 25: Tetradecanoyl-[acp] + Malonyl-[acyl-carrier protein] => 3-Oxohexadecanoyl-[acp]. Tetradecanoyl-[acp] + Malonyl-[acyl-carrier protein] <=> 3-Oxohexadecanoyl-[acp] + CO2 + Acyl-carrier protein (R04968, EC 2.3.1.179, 2.3.1.41). Catalysed by 3-oxoacyl-[acyl-carrier-protein] synthase I: EMK97_15345, EMK97_15485, EMK97_17525; 3-oxoacyl-[acyl-carrier-protein] synthase II: fabF, EMK97_15510.
Step 26: 3-Oxohexadecanoyl-[acp] => (3R)-3-Hydroxypalmitoyl-[acyl-carrier protein]. (3R)-3-Hydroxypalmitoyl-[acyl-carrier protein] + NADP+ <=> 3-Oxohexadecanoyl-[acp] + NADPH + H+ (R04543, EC 1.1.1.100). Catalysed by 3-oxoacyl-[acyl-carrier protein] reductase: fabG, EMK97_18830.
Step 27: (3R)-3-Hydroxypalmitoyl-[acyl-carrier protein] => trans-Hexadec-2-enoyl-[acp]. (3R)-3-Hydroxypalmitoyl-[acyl-carrier protein] <=> trans-Hexadec-2-enoyl-[acp] + H2O (R04544, EC 4.2.1.59). Catalysed by 3-hydroxyacyl-[acyl-carrier protein] dehydratase / trans-2-decenoyl-[acyl-carrier protein] isomerase: EMK97_04615; 3-hydroxyacyl-[acyl-carrier-protein] dehydratase: fabZ.
Step 28: trans-Hexadec-2-enoyl-[acp] => Hexadecanoyl-[acp]. Hexadecanoyl-[acp] + NAD+ <=> trans-Hexadec-2-enoyl-[acp] + NADH + H+ (R04969, EC 1.3.1.9). Catalysed by enoyl-[acyl-carrier protein] reductase / trans-2-enoyl-CoA reductase (NAD+): EMK97_15710.

## beta-Oxidation (module M00087, complete in this genome)
Step 1: Palmitoyl-CoA => trans-Hexadec-2-enoyl-CoA. Palmitoyl-CoA + FAD <=> trans-Hexadec-2-enoyl-CoA + FADH2 (R01279, EC 1.3.99.-). Catalysed by acyl-CoA dehydrogenase: EMK97_00750.
Step 2: trans-Hexadec-2-enoyl-CoA <=> (S)-3-Hydroxyhexadecanoyl-CoA. (S)-3-Hydroxyhexadecanoyl-CoA <=> trans-Hexadec-2-enoyl-CoA + H2O (R04738, EC 4.2.1.17). Catalysed by 3-hydroxyacyl-CoA dehydrogenase / enoyl-CoA hydratase / 3-hydroxybutyryl-CoA epimerase: fadJ (EMK97_04405); 3-hydroxyacyl-CoA dehydrogenase / enoyl-CoA hydratase / 3-hydroxybutyryl-CoA epimerase / enoyl-CoA isomerase: fadB (EMK97_09550).
Step 3: (S)-3-Hydroxyhexadecanoyl-CoA <=> 3-Oxopalmitoyl-CoA. (S)-3-Hydroxyhexadecanoyl-CoA + NAD+ <=> 3-Oxopalmitoyl-CoA + NADH + H+ (R04737, EC 1.1.1.35). Catalysed by 3-hydroxyacyl-CoA dehydrogenase / enoyl-CoA hydratase / 3-hydroxybutyryl-CoA epimerase: fadJ; 3-hydroxyacyl-CoA dehydrogenase / enoyl-CoA hydratase / 3-hydroxybutyryl-CoA epimerase / enoyl-CoA isomerase: fadB.
Step 4: 3-Oxopalmitoyl-CoA <=> Tetradecanoyl-CoA + Acetyl-CoA. Tetradecanoyl-CoA + Acetyl-CoA <=> CoA + 3-Oxopalmitoyl-CoA (R03991, EC 2.3.1.16). Catalysed by acetyl-CoA acyltransferase: fadI (EMK97_04410), fadA (EMK97_09545).
Step 5: Tetradecanoyl-CoA => trans-Tetradec-2-enoyl-CoA. Tetradecanoyl-CoA + FAD <=> trans-Tetradec-2-enoyl-CoA + FADH2 (R03990, EC 1.3.99.-). Catalysed by acyl-CoA dehydrogenase: EMK97_00750.
Step 6: trans-Tetradec-2-enoyl-CoA <=> (S)-3-Hydroxytetradecanoyl-CoA. (S)-3-Hydroxytetradecanoyl-CoA <=> trans-Tetradec-2-enoyl-CoA + H2O (R04740, EC 4.2.1.17). Catalysed by 3-hydroxyacyl-CoA dehydrogenase / enoyl-CoA hydratase / 3-hydroxybutyryl-CoA epimerase: fadJ; 3-hydroxyacyl-CoA dehydrogenase / enoyl-CoA hydratase / 3-hydroxybutyryl-CoA epimerase / enoyl-CoA isomerase: fadB.
Step 7: (S)-3-Hydroxytetradecanoyl-CoA <=> 3-Oxotetradecanoyl-CoA. (S)-3-Hydroxytetradecanoyl-CoA + NAD+ <=> 3-Oxotetradecanoyl-CoA + NADH (R04739, EC 1.1.1.35). Catalysed by 3-hydroxyacyl-CoA dehydrogenase / enoyl-CoA hydratase / 3-hydroxybutyryl-CoA epimerase: fadJ; 3-hydroxyacyl-CoA dehydrogenase / enoyl-CoA hydratase / 3-hydroxybutyryl-CoA epimerase / enoyl-CoA isomerase: fadB.
Step 8: 3-Oxotetradecanoyl-CoA <=> Lauroyl-CoA + Acetyl-CoA. Lauroyl-CoA + Acetyl-CoA <=> CoA + 3-Oxotetradecanoyl-CoA (R03858, EC 2.3.1.16). Catalysed by acetyl-CoA acyltransferase: fadI, fadA.
Step 9: Lauroyl-CoA => 2-trans-Dodecenoyl-CoA. Lauroyl-CoA + FAD <=> 2-trans-Dodecenoyl-CoA + FADH2 (R03857, EC 1.3.99.-). Catalysed by acyl-CoA dehydrogenase: EMK97_00750.
Step 10: 2-trans-Dodecenoyl-CoA <=> (S)-3-Hydroxydodecanoyl-CoA. (S)-3-Hydroxydodecanoyl-CoA <=> 2-trans-Dodecenoyl-CoA + H2O (R04170, EC 4.2.1.17). Catalysed by 3-hydroxyacyl-CoA dehydrogenase / enoyl-CoA hydratase / 3-hydroxybutyryl-CoA epimerase: fadJ; 3-hydroxyacyl-CoA dehydrogenase / enoyl-CoA hydratase / 3-hydroxybutyryl-CoA epimerase / enoyl-CoA isomerase: fadB.
Step 11: (S)-3-Hydroxydodecanoyl-CoA <=> 3-Oxododecanoyl-CoA. (S)-3-Hydroxydodecanoyl-CoA + NAD+ <=> 3-Oxododecanoyl-CoA + NADH + H+ (R04741, EC 1.1.1.35). Catalysed by 3-hydroxyacyl-CoA dehydrogenase / enoyl-CoA hydratase / 3-hydroxybutyryl-CoA epimerase: fadJ; 3-hydroxyacyl-CoA dehydrogenase / enoyl-CoA hydratase / 3-hydroxybutyryl-CoA epimerase / enoyl-CoA isomerase: fadB.
Step 12: 3-Oxododecanoyl-CoA <=> Decanoyl-CoA + Acetyl-CoA. Decanoyl-CoA + Acetyl-CoA <=> CoA + 3-Oxododecanoyl-CoA (R04742, EC 2.3.1.16). Catalysed by acetyl-CoA acyltransferase: fadI, fadA.
Step 13: Decanoyl-CoA => trans-Dec-2-enoyl-CoA. Decanoyl-CoA + FAD <=> trans-Dec-2-enoyl-CoA + FADH2 (R04754, EC 1.3.99.-). Catalysed by acyl-CoA dehydrogenase: EMK97_00750.
Step 14: trans-Dec-2-enoyl-CoA <=> (S)-Hydroxydecanoyl-CoA. (S)-Hydroxydecanoyl-CoA <=> trans-Dec-2-enoyl-CoA + H2O (R04744, EC 4.2.1.17). Catalysed by 3-hydroxyacyl-CoA dehydrogenase / enoyl-CoA hydratase / 3-hydroxybutyryl-CoA epimerase: fadJ; 3-hydroxyacyl-CoA dehydrogenase / enoyl-CoA hydratase / 3-hydroxybutyryl-CoA epimerase / enoyl-CoA isomerase: fadB.
Step 15: (S)-Hydroxydecanoyl-CoA <=> 3-Oxodecanoyl-CoA. Reaction R04743.
Step 16: 3-Oxodecanoyl-CoA <=> Octanoyl-CoA + Acetyl-CoA. Octanoyl-CoA + Acetyl-CoA <=> CoA + 3-Oxodecanoyl-CoA (R03778, EC 2.3.1.16). Catalysed by acetyl-CoA acyltransferase: fadI, fadA.
Step 17: Octanoyl-CoA => trans-Oct-2-enoyl-CoA. Octanoyl-CoA + FAD <=> trans-Oct-2-enoyl-CoA + FADH2 (R03777, EC 1.3.99.-). Catalysed by acyl-CoA dehydrogenase: EMK97_00750.
Step 18: trans-Oct-2-enoyl-CoA <=> (S)-3-Hydroxyoctanoyl-CoA. (S)-3-Hydroxyoctanoyl-CoA <=> trans-Oct-2-enoyl-CoA + H2O (R04746, EC 4.2.1.17). Catalysed by 3-hydroxyacyl-CoA dehydrogenase / enoyl-CoA hydratase / 3-hydroxybutyryl-CoA epimerase: fadJ; 3-hydroxyacyl-CoA dehydrogenase / enoyl-CoA hydratase / 3-hydroxybutyryl-CoA epimerase / enoyl-CoA isomerase: fadB.
Step 19: (S)-3-Hydroxyoctanoyl-CoA <=> 3-Oxooctanoyl-CoA. (S)-3-Hydroxyoctanoyl-CoA + NAD+ <=> 3-Oxooctanoyl-CoA + NADH + H+ (R04745, EC 1.1.1.35). Catalysed by 3-hydroxyacyl-CoA dehydrogenase / enoyl-CoA hydratase / 3-hydroxybutyryl-CoA epimerase: fadJ; 3-hydroxyacyl-CoA dehydrogenase / enoyl-CoA hydratase / 3-hydroxybutyryl-CoA epimerase / enoyl-CoA isomerase: fadB.
Step 20: 3-Oxooctanoyl-CoA <=> Hexanoyl-CoA + Acetyl-CoA. Hexanoyl-CoA + Acetyl-CoA <=> CoA + 3-Oxooctanoyl-CoA (R04747, EC 2.3.1.16). Catalysed by acetyl-CoA acyltransferase: fadI, fadA.
Step 21: Hexanoyl-CoA => trans-Hex-2-enoyl-CoA. Hexanoyl-CoA + FAD <=> trans-Hex-2-enoyl-CoA + FADH2 (R04751, EC 1.3.99.-). Catalysed by acyl-CoA dehydrogenase: EMK97_00750.
Step 22: trans-Hex-2-enoyl-CoA <=> (S)-Hydroxyhexanoyl-CoA. (S)-Hydroxyhexanoyl-CoA <=> trans-Hex-2-enoyl-CoA + H2O (R04749, EC 4.2.1.17). Catalysed by 3-hydroxyacyl-CoA dehydrogenase / enoyl-CoA hydratase / 3-hydroxybutyryl-CoA epimerase: fadJ; 3-hydroxyacyl-CoA dehydrogenase / enoyl-CoA hydratase / 3-hydroxybutyryl-CoA epimerase / enoyl-CoA isomerase: fadB.
Step 23: (S)-Hydroxyhexanoyl-CoA <=> 3-Oxohexanoyl-CoA. (S)-Hydroxyhexanoyl-CoA + NAD+ <=> 3-Oxohexanoyl-CoA + NADH + H+ (R04748, EC 1.1.1.35). Catalysed by 3-hydroxyacyl-CoA dehydrogenase / enoyl-CoA hydratase / 3-hydroxybutyryl-CoA epimerase: fadJ; 3-hydroxyacyl-CoA dehydrogenase / enoyl-CoA hydratase / 3-hydroxybutyryl-CoA epimerase / enoyl-CoA isomerase: fadB.
Step 24: 3-Oxohexanoyl-CoA <=> Butanoyl-CoA + Acetyl-CoA. Acetyl-CoA + Butanoyl-CoA <=> CoA + 3-Oxohexanoyl-CoA (R01177, EC 2.3.1.16, 2.3.1.9). Catalysed by acetyl-CoA C-acetyltransferase: EMK97_18805; acetyl-CoA acyltransferase: fadI, fadA.
Step 25: Butanoyl-CoA <=> Crotonoyl-CoA. Butanoyl-CoA + FAD <=> FADH2 + Crotonoyl-CoA (R01175, EC 1.3.99.-). Catalysed by acyl-CoA dehydrogenase: EMK97_00750.
Step 26: Crotonoyl-CoA <=> (S)-3-Hydroxybutanoyl-CoA. (S)-3-Hydroxybutanoyl-CoA <=> Crotonoyl-CoA + H2O (R03026, EC 4.2.1.17). Catalysed by 3-hydroxyacyl-CoA dehydrogenase / enoyl-CoA hydratase / 3-hydroxybutyryl-CoA epimerase: fadJ; 3-hydroxyacyl-CoA dehydrogenase / enoyl-CoA hydratase / 3-hydroxybutyryl-CoA epimerase / enoyl-CoA isomerase: fadB.
Step 27: (S)-3-Hydroxybutanoyl-CoA <=> Acetoacetyl-CoA. (S)-3-Hydroxybutanoyl-CoA + NAD+ <=> Acetoacetyl-CoA + NADH + H+ (R01975, EC 1.1.1.35). Catalysed by 3-hydroxyacyl-CoA dehydrogenase / enoyl-CoA hydratase / 3-hydroxybutyryl-CoA epimerase: fadJ; 3-hydroxyacyl-CoA dehydrogenase / enoyl-CoA hydratase / 3-hydroxybutyryl-CoA epimerase / enoyl-CoA isomerase: fadB.
Step 28: Acetoacetyl-CoA <=> Acetyl-CoA. 2 Acetyl-CoA <=> CoA + Acetoacetyl-CoA (R00238, EC 2.3.1.16, 2.3.1.9). Catalysed by acetyl-CoA C-acetyltransferase: EMK97_18805; acetyl-CoA acyltransferase: fadI, fadA.

## Fatty acid biosynthesis, initiation (module M00082, complete in this genome)
Step 1: Acetyl-CoA => Malonyl-CoA. ATP + Acetyl-CoA + HCO3- <=> ADP + Orthophosphate + Malonyl-CoA (R00742, EC 6.4.1.2). Catalysed by acetyl-CoA carboxylase, biotin carboxylase subunit: accC (EMK97_08590); acetyl-CoA carboxylase carboxyl transferase subunit alpha: accA (EMK97_05040); acetyl-CoA carboxylase carboxyl transferase subunit beta: EMK97_17555; acetyl-CoA carboxylase biotin carboxyl carrier protein: EMK97_08585.
Step 2: Malonyl-CoA => Malonyl-[acyl-carrier protein]. Malonyl-CoA + Acyl-carrier protein <=> CoA + Malonyl-[acyl-carrier protein] (R01626, EC 2.3.1.39). Catalysed by [acyl-carrier-protein] S-malonyltransferase: fabD (EMK97_01645).
Step 3: From the substrate of step 1: Acetyl-CoA => Acetyl-[acyl-carrier protein]. Reaction R01624.
Step 4: Acetyl-[acyl-carrier protein] + Malonyl-[acyl-carrier protein] => Acetoacetyl-[acp]. Reaction R04355 (EMK97_15345, EMK97_15485, EMK97_17525, fabF, EMK97_15510), as in step 1 of module M00083.
Alternative to steps 3-4: Acetyl-CoA + Malonyl-[acyl-carrier protein] => Acetoacetyl-[acp]. Acetyl-CoA + Malonyl-[acyl-carrier protein] <=> Acetoacetyl-[acp] + CoA + CO2 (R10707, EC 2.3.1.180). Catalysed by 3-oxoacyl-[acyl-carrier-protein] synthase III: EMK97_15310; acetoacetyl-[acyl-carrier protein] synthase: EMK97_10060.

## Further reactions
Hexadecanoic acid => Palmitoyl-CoA. ATP + Hexadecanoic acid + CoA <=> AMP + Palmitoyl-CoA + Diphosphate (R01280, EC 6.2.1.3). Catalysed by long-chain-fatty-acid---CoA ligase: EMK97_03230, fadD (EMK97_06035).
Hexadecanoyl-[acp] => 3-Oxostearoyl-[acp]. Hexadecanoyl-[acp] + Malonyl-[acyl-carrier protein] <=> 3-Oxostearoyl-[acp] + Acyl-carrier protein + CO2 (R07762, EC 2.3.1.179, 2.3.1.41). Catalysed by 3-oxoacyl-[acyl-carrier-protein] synthase I: EMK97_15345, EMK97_15485, EMK97_17525; 3-oxoacyl-[acyl-carrier-protein] synthase II: fabF, EMK97_15510.
3-Oxostearoyl-[acp] => (3R)-3-Hydroxyoctadecanoyl-[acyl-carrier protein]. 3-Oxostearoyl-[acp] + NADPH + H+ <=> (3R)-3-Hydroxyoctadecanoyl-[acyl-carrier protein] + NADP+ (R07763, EC 1.1.1.100). Catalysed by 3-oxoacyl-[acyl-carrier protein] reductase: fabG, EMK97_18830.
(3R)-3-Hydroxyoctadecanoyl-[acyl-carrier protein] => (2E)-Octadecenoyl-[acp]. (3R)-3-Hydroxyoctadecanoyl-[acyl-carrier protein] <=> (2E)-Octadecenoyl-[acp] + H2O (R07764, EC 2.3.1.-, 4.2.1.-). Catalysed by 3-hydroxyacyl-[acyl-carrier-protein] dehydratase: fabZ.
Links Stearoyl-CoA and Oleoyl-CoA. Stearoyl-CoA + 2 Ferrocytochrome b5 + Oxygen + 2 H+ <=> Oleoyl-CoA + 2 Ferricytochrome b5 + 2 H2O (R02222, EC 1.14.19.1). Catalysed by stearoyl-CoA desaturase (Delta-9 desaturase): EMK97_12895.

## Modules complete in this genome
beta-Oxidation, acyl-CoA synthesis (M00086)
Fatty acid biosynthesis, initiation (M00082)
Fatty acid biosynthesis, elongation (M00083)
beta-Oxidation (M00087)
